One subsystem of Methanosarcina_acetivorans_C2A (FreilichLab/Supplementary_methanogenesis), a genome-scale metabolic model of Methanosarcina acetivorans C2A: 4 reactions and 7 genes.
The model file names no subsystems; reactions are grouped by the subsystem or pathway that their identifiers have in BiGG, VMH, KEGG or MetaCyc, so a group may be only a fragment of its pathway.

1. (S)-Malate hydro-lyase, EC 4.2.1.2
   L-Malate <=> Fumarate + H2O  (cytosol)
   Genes: MMP1548 or MMP0130

2. (S)-malate:NAD+ oxidoreductase, EC 1.1.1.299, 1.1.1.37
   L-Malate + NAD <=> Oxaloacetate + NADH + H+  (cytosol)
   Genes: MMP0645

3. Pyruvate:carbon-dioxide ligase (ADP-forming), EC 6.4.1.1
   H2CO3 + Pyruvate + ATP => Oxaloacetate + ADP + Phosphate + H+  (cytosol)
   Genes: MMP0341 and MMP0340

4. Succinate:CoA ligase (ADP-forming), EC 6.2.1.5
   CoA + Succinate + ATP <=> ADP + Phosphate + Succinyl-CoA  (cytosol)
   Genes: MMP1105 and MMP0955

Genes: MMP1548, MMP0130, MMP0645, MMP0341, MMP0340, MMP1105, MMP0955

Subsystem: Citrate cycle (TCA cycle)